# Bacterial secretion system - Clostridium sp. BNL1100
KEGG pathway clb03070
Organism: Clostridium sp. BNL1100 (Prokaryotes > Bacteria > Clostridia > Clostridium)
The steps and any description are KEGG's general ones. This genome's genes are matched to them by orthology.
Class: Environmental Information Processing > Membrane transport

## Genes
  Clo1100_1568: protein-export membrane protein, SecD/SecF family [K03072]
  Clo1100_1569: protein-export membrane protein, SecD/SecF family [K03074]
  Clo1100_0332: preprotein translocase, SecE subunit [K03073]
  Clo1100_2697: protein translocase, SecG subunit [K03075]
  Clo1100_0455: preprotein translocase, SecY subunit [K03076]
  Clo1100_1563: preprotein translocase, YajC subunit [K03210]
  Clo1100_4115: preprotein translocase subunit YidC [K03217]
  Clo1100_1232: preprotein translocase, SecA subunit [K03070; EC 7.4.2.8]
  Clo1100_2714: preprotein translocase subunit SecA (ATPase, RNA helicase) [K03070; EC 7.4.2.8]
  Clo1100_1775: signal recognition particle-docking protein FtsY [K03110]
  Clo1100_1788: signal recognition particle protein [K03106; EC 3.6.5.4]
